One subsystem of blankName (saracardoso/Metabolic_Models), a genome-scale metabolic model of Homo sapiens: 120 reactions and 134 genes.

1. MAR00738, EC 2.3.1.50
   H+ + palmitoyl-CoA + serine -> 3-dehydrosphinganine + CO2 + CoA  (cytosol)
   Genes: SPTLC1 and SPTLC2 and SPTLC3
   Evidence: PMID 17023427, 9363775, 17331073, 11242114, 10722674, 12704216, 1317856

2. MAR00741, EC 1.1.1.102
   3-dehydrosphinganine + H+ + NADPH -> NADP+ + sphinganine  (cytosol)
   Genes: KDSR
   Evidence: PMID 15328338, 1317856

3. MAR00744, EC 2.7.1.91
   ATP + sphinganine -> ADP + H+ + sphinganine-1-phosphate  (cytosol)
   Genes: SPHK2 or DBP or SPHK1
   Evidence: PMID 10947957, 10751414, 10802064, 11410609, 2061324 Closed in the default model.

4. MAR00746, EC 3.1.3.4
   H2O + sphinganine-1-phosphate -> Pi + sphinganine  (cytosol)
   Genes: PLPP1 or LPIN2 or LPIN3 or LPIN1 or PLPP2 or PLPP3
   Evidence: PMID 12411432, 12815058, 7575445 Closed in the default model.

5. MAR00750, EC 2.3.1.24
   sphinganine + acyl-CoA pool -> CoA + dihydroceramide pool + H+  (cytosol)
   Genes: CERS4 or CERS5 or CERS2 or CERS3 or CERS6 or CERS1
   Evidence: PMID 16793762, 16100120, 18165233, 1317856, 9655376 Closed in the default model.

6. MAR00753, EC 3.5.1.23
   dihydroceramide pool + H2O <-> sphinganine + fatty acid pool  (cytosol)
   Genes: ACER3 or ASAH1 or ACER1 or ACER2 or ASAH2
   Evidence: PMID 12133002, 4475632, 5810070

7. MAR00754, EC 1.14.-.-
   dihydroceramide pool + H+ + NADPH + O2 -> ceramide pool + 2 H2O + NADP+  (cytosol)
   Genes: DEGS1 or DEGS2
   Evidence: PMID 11937514, 9188692, 16137923, 9312549, 9677340, 8449895, 10880336, 10722759, 11937514, 8449895, 11937514, 10722759, 11937514, 8449895, 10880336, 10722759, 10880336

8. MAR00736, EC 2.7.8.27
   ceramide pool + PC-LD pool -> 1,2-diacylglycerol-LD-PC pool + SM pool  (cytosol)
   Genes: SGMS2 or SGMS1
   Evidence: PMID 17449912, 14685263, 19233134, 4339164, 4817756, 17982138

9. MAR00795, EC 3.1.4.12
   H2O + SM pool -> ceramide pool + H+ + phosphocholine  (cytosol)
   Genes: SMPD3 or SMPD2 or SMPD4 or SMPD1 or ENPP7
   Evidence: PMID 10823942, 12885774, 37279

10. MAR00758, EC 2.3.1.24
   ceramide pool + CoA + H+ -> sphingosine + acyl-CoA pool  (cytosol)
   Genes: CERS4 or CERS5 or CERS2 or CERS3 or CERS6 or CERS1
   Evidence: PMID 17713573, 1317856, 9655376

11. MAR00773, EC 2.7.1.91
   ATP + sphingosine -> ADP + H+ + sphingosine-1-phosphate  (cytosol)
   Genes: SPHK2 or DBP or SPHK1
   Evidence: PMID 10947957, 10751414, 10802064, 11410609, 2061324 Closed in the default model.

12. MAR00775, EC 3.1.3.4
   H2O + sphingosine-1-phosphate -> Pi + sphingosine  (cytosol)
   Genes: PLPP1 or LPIN2 or LPIN3 or LPIN1 or PLPP2 or PLPP3
   Evidence: PMID 9705349 Closed in the default model.

13. MAR00779, EC 4.1.2.27
   sphingosine-1-phosphate -> ethanolamine-phosphate + hexadecenal  (cytosol)
   Genes: SGPL1
   Evidence: PMID 18558101, 11018465, 2061324, 5432798 Closed in the default model.

14. MAR00748, EC 4.1.2.27
   ethanolamine-phosphate + hexadecanal -> sphinganine-1-phosphate  (cytosol)
   Genes: SGPL1
   Evidence: PMID 8558101, 11018465, 2061324, 5432798 Closed in the default model.

15. MAR00781, EC 1.3.1.27
   H+ + hexadecenal + NADPH -> hexadecanal + NADP+  (cytosol) Closed in the default model.

16. MAR00760, EC 2.7.1.138
   ATP + ceramide pool -> ADP + ceramide-1P pool + H+  (cytosol)
   Genes: CERK
   Evidence: PMID 11956206

17. MAR00767, EC 3.1.3.4
   ceramide-1P pool + H2O -> ceramide pool + Pi  (cytosol)
   Genes: PLPP1 or LPIN2 or PLPPR2 or PLPPR4 or PLPPR3 or LPIN3 or LPIN1 or PLPP2 or PLPP5 or PLPP3 or PLPP4
   Evidence: PMID 8403799

18. MAR00761, EC 2.4.1.80
   ceramide pool + UDP-glucose -> glucosylceramide pool + H+ + UDP  (cytosol)
   Genes: UGCG
   Evidence: PMID 10856719

19. MAR00762, EC 3.2.1.45
   glucosylceramide pool + H2O -> ceramide pool + glucose  (cytosol)
   Genes: GBA2 or GBA1 or GBA3
   Evidence: PMID 12133002, 4475632, 5810070

20. MAR08245
   H2O + SM pool -> sphingosylphosphorylcholine + fatty acid pool  (cytosol) Closed in the default model.

21. MAR08246, EC 3.1.4.12
   H2O + sphingosylphosphorylcholine -> H+ + phosphocholine + sphingosine  (cytosol)
   Genes: SMPD3 or SMPD2 or SMPD4 or SMPD1 or ENPP7

22. MAR08219
   dihydroceramide pool + NADP+ -> ceramide pool + H+ + NADPH  (cytosol)
   Genes: DEGS1 or DEGS2

23. MAR08220
   dihydroceramide pool + FAD -> ceramide pool + FADH2  (cytosol)
   Genes: DEGS1 or DEGS2

24. RE2675C
   dihydroceramide pool + H+ + NADH + O2 -> ceramide pool + 2 H2O + NAD+  (cytosol)
   Evidence: PMID 10722759, 10880336, 11937514, 8449895 Closed in the default model.

25. MAR00763, EC 2.7.8.3
   CDP-choline + ceramide pool -> CMP + H+ + SM pool  (endoplasmic reticulum)
   Evidence: PMID 10856719, 13610834 Closed in the default model.

26. MAR00783, EC 3.1.3.4
   H2O + sphingosine-1-phosphate -> Pi + sphingosine  (extracellular)
   Genes: PLPP1 or PLPP2 or PLPP3
   Evidence: PMID 9705349

27. MAR08147, EC 2.4.1.-
   glucosylceramide pool + UDP-galactose -> H+ + LacCer pool + UDP  (Golgi apparatus)
   Genes: B3GNT3 Closed in the default model.

28. MAR08148, EC 2.4.1.228
   LacCer pool + UDP-galactose -> globotriaosylceramide + H+ + UDP  (Golgi apparatus)
   Genes: A4GALT

29. MAR08149, EC 2.4.1.79
   globotriaosylceramide + UDP-N-acetyl-D-galactosamine -> globoside + H+ + UDP  (Golgi apparatus)
   Genes: B3GALNT1

30. MAR08150, EC 2.4.1.-
   globoside + UDP-galactose -> galactosylgloboside + H+ + UDP  (Golgi apparatus)
   Genes: B3GALT5

31. MAR08151, EC 2.4.1.-
   galactosylgloboside + UDP-N-acetylglucosamine -> glcnac-gal-globoside + H+ + UDP  (Golgi apparatus)
   Genes: B3GNT3 Closed in the default model.

32. MAR08152, EC 2.4.1.-
   glcnac-gal-globoside + UDP-galactose -> gal-glcnac-gal-globoside + H+ + UDP  (Golgi apparatus)
   Genes: B3GNT3 Closed in the default model.

33. MAR08155, EC 2.4.99.4
   CMP-N-acetylneuraminate + galactosylgloboside -> CMP + H+ + sialyl-galactosylgloboside  (Golgi apparatus)
   Genes: ST3GAL1 or ST3GAL4 or ST3GAL2

34. MAR08156, EC 2.4.99.-
   CMP-N-acetylneuraminate + sialyl-galactosylgloboside -> CMP + H+ + sialyl(1,3)-sialyl(2,6)-galactosylgloboside  (Golgi apparatus)
   Genes: ST6GALNAC2 Closed in the default model.

35. MAR08159, EC 2.4.99.-
   CMP-N-acetylneuraminate + sialyl-galactosylgloboside -> CMP + H+ + sialyl(2,3)-sialyl(2,6)-galactosylgloboside  (Golgi apparatus)
   Genes: ST6GALNAC2 Closed in the default model.

36. MAR08162, EC 2.4.99.8
   CMP-N-acetylneuraminate + sialyl-galactosylgloboside -> CMP + disialylgalactosylgloboside + H+  (Golgi apparatus)
   Genes: ST8SIA1

37. MAR08221, EC 2.4.1.69
   galactosylgloboside + GDP-L-fucose -> fucosyl-galactosylgloboside + GDP + H+  (Golgi apparatus)
   Genes: FUT1 or FUT2 Closed in the default model.

38. MAR08194, EC 2.4.1.-
   globoside + N-acetylgalactosamine -> beta-GalNAc-globoside + H2O  (Golgi apparatus)
   Genes: B3GNT3 Closed in the default model.

39. MAR08198, EC 2.4.1.88
   globoside + UDP-N-acetyl-D-galactosamine -> alpha-GalNAc-globoside + H+ + UDP  (Golgi apparatus)
   Genes: GBGT1

40. MAR08249, EC 2.4.1.-
   globotriaosylceramide + UDP-galactose -> galthcrm heparan sulfate + H+ + UDP  (Golgi apparatus)
   Genes: B3GNT3 Closed in the default model.

41. MAR08250, EC 2.4.1.-
   galthcrm heparan sulfate + UDP-galactose -> galgalthcrm heparan sulfate + H+ + UDP  (Golgi apparatus)
   Genes: B3GNT3 Closed in the default model.

42. MAR08251, EC 2.4.1.-
   galgalthcrm heparan sulfate + UDP-galactose -> galgalgalthcrm heparan sulfate + H+ + UDP  (Golgi apparatus)
   Genes: B3GNT3 Closed in the default model.

43. MAR08165, EC 2.4.1.92
   LacCer pool + UDP-N-acetyl-D-galactosamine -> GA2 + H+ + UDP  (Golgi apparatus)
   Genes: B4GALNT1 Closed in the default model.

44. MAR08166, EC 2.4.1.62
   GA2 + UDP-galactose -> GA1 + H+ + UDP  (Golgi apparatus)
   Genes: B3GALT4

45. MAR08167, EC 2.4.99.4
   CMP-N-acetylneuraminate + GA1 -> CMP + GM1b + H+  (Golgi apparatus)
   Genes: ST3GAL1 or ST3GAL4 or ST3GAL2

46. MAR08168, EC 2.4.99.-, 2.4.99.7
   CMP-N-acetylneuraminate + GM1b -> CMP + GD1alpha + H+  (Golgi apparatus)
   Genes: ST6GALNAC5 or ST6GALNAC4 or ST6GALNAC6 or ST6GALNAC3 Closed in the default model.

47. MAR08169, EC 2.4.99.-
   CMP-N-acetylneuraminate + GD1alpha -> CMP + GT1aalpha + H+  (Golgi apparatus)
   Genes: ST6GALNAC2 Closed in the default model.

48. MAR08170, EC 2.4.99.-
   CMP-N-acetylneuraminate + GT1aalpha -> CMP + GQ1balpha + H+  (Golgi apparatus)
   Genes: ST6GALNAC2

49. MAR08171, EC 2.4.99.-
   CMP-N-acetylneuraminate + GM1b -> CMP + GD1c + H+  (Golgi apparatus)
   Genes: ST8SIA5
   Evidence: PMID 9199191

50. MAR08172, EC 2.4.99.-
   CMP-N-acetylneuraminate + GA2 -> CMP + GM2alpha + H+  (Golgi apparatus)
   Genes: ST6GALNAC2 Closed in the default model.

51. MAR08173, EC 2.4.1.-
   GM2alpha + UDP-galactose -> GM1alpha + H+ + UDP  (Golgi apparatus)
   Genes: B3GNT3 Closed in the default model.

52. MAR08174, EC 2.4.99.-
   CMP-N-acetylneuraminate + GM1alpha -> CMP + GD1beta + H+  (Golgi apparatus)
   Genes: ST6GALNAC2 Closed in the default model.

53. MAR08184, EC 2.4.99.9
   CMP-N-acetylneuraminate + LacCer pool -> CMP + GM3 + H+  (Golgi apparatus)
   Genes: ST3GAL5

54. MAR08179
   CMP-N-acetylneuraminate + GM3 -> CMP + GD3 + H+  (Golgi apparatus)
   Genes: ST8SIA1

55. MAR08180, EC 2.4.99.-
   CMP-N-acetylneuraminate + GD3 -> CMP + GT3 + H+  (Golgi apparatus)
   Genes: ST8SIA5
   Evidence: PMID 9199191

56. MAR08192, EC 2.4.1.92
   GT3 + UDP-N-acetyl-D-galactosamine -> GT2 + H+ + UDP  (Golgi apparatus)
   Genes: B4GALNT1

57. MAR08187, EC 2.4.1.62
   GT2 + UDP-galactose -> GT1c + H+ + UDP  (Golgi apparatus)
   Genes: B3GALT4

58. MAR08176, EC 2.4.99.-
   CMP-N-acetylneuraminate + GT1c -> CMP + GQ1c + H+  (Golgi apparatus)
   Genes: ST6GALNAC2

59. MAR08177, EC 2.4.99.-
   CMP-N-acetylneuraminate + GQ1c -> CMP + GP1c + H+  (Golgi apparatus)
   Genes: ST8SIA5
   Evidence: PMID 1606358 Closed in the default model.

60. MAR08183, EC 2.4.99.-
   CMP-N-acetylneuraminate + GQ1c -> CMP + GP1calpha + H+  (Golgi apparatus)
   Genes: ST8SIA5

61. MAR08228
   acetyl-CoA + GT3 -> 9-O-acetylated-GT3 + CoA  (Golgi apparatus)
   Genes: SLC33A1 Closed in the default model.

62. MAR08191, EC 2.4.1.92
   GD3 + UDP-N-acetyl-D-galactosamine -> GD2 + H+ + UDP  (Golgi apparatus)
   Genes: B4GALNT1

63. MAR08186, EC 2.4.1.62
   GD2 + UDP-galactose -> GD1b + H+ + UDP  (Golgi apparatus)
   Genes: B3GALT4

64. MAR08189, EC 2.4.99.4
   CMP-N-acetylneuraminate + GD1b -> CMP + GT1b + H+  (Golgi apparatus)
   Genes: ST3GAL1 or ST3GAL4 or ST3GAL2

65. MAR08178, EC 2.4.99.-
   CMP-N-acetylneuraminate + GT1b -> CMP + GQ1balpha + H+  (Golgi apparatus)
   Genes: ST6GALNAC6

66. MAR08181, EC 2.4.99.-
   CMP-N-acetylneuraminate + GT1b -> CMP + GQ1b + H+  (Golgi apparatus)
   Genes: ST8SIA5
   Evidence: PMID 9199191 Closed in the default model.

67. MAR08226
   acetyl-CoA + GD3 -> 9-O-acetylated-GD3 + CoA  (Golgi apparatus)
   Genes: SLC33A1 Closed in the default model.

68. MAR08190, EC 2.4.1.92
   GM3 + UDP-N-acetyl-D-galactosamine -> GM2 + H+ + UDP  (Golgi apparatus)
   Genes: B4GALNT1 Closed in the default model.

69. MAR08185, EC 2.4.1.62
   GM2 + UDP-galactose -> GM1 + H+ + UDP  (Golgi apparatus)
   Genes: B3GALT4

70. MAR08188, EC 2.4.99.4
   CMP-N-acetylneuraminate + GM1 -> CMP + GD1a + H+  (Golgi apparatus)
   Genes: ST3GAL1 or ST3GAL4 or ST3GAL2

71. MAR08175, EC 2.4.99.-
   CMP-N-acetylneuraminate + GD1a -> CMP + GT1aalpha + H+  (Golgi apparatus)
   Genes: ST6GALNAC6

72. MAR08182, EC 2.4.99.-
   CMP-N-acetylneuraminate + GD1a -> CMP + GT1a + H+  (Golgi apparatus)
   Genes: ST8SIA5
   Evidence: PMID 9199191 Closed in the default model.

73. MAR08197
   beta-GalNAc-globoside + H+ + UDP -> globoside + UDP-N-acetyl-D-galactosamine  (lysosome) Closed in the default model.

74. MAR08201, EC 3.2.1.49
   alpha-GalNAc-globoside + H+ + UDP -> globoside + UDP-N-acetyl-D-galactosamine  (lysosome)
   Genes: NAGA

75. MAR00786, EC 3.2.1.23
   H2O + LacCer pool -> galactose + glucosylceramide pool  (lysosome)
   Genes: LCT and GLB1L and GLB1 and TMPPE Closed in the default model.

76. MAR08206, EC 2.8.2.11
   D-galactosyl-N-acylsphingosine + PAPS -> H+ + PAP + sulfatide galactocerebroside  (Golgi apparatus)
   Genes: GAL3ST1

77. MAR08209
   H2O + sulfatide galactocerebroside -> D-galactosyl-N-acylsphingosine + H+ + sulfate  (lysosome)
   Genes: ARSA

78. MAR08210, EC 3.2.1.46
   D-galactosyl-N-acylsphingosine + H2O -> ceramide pool + galactose  (lysosome)
   Genes: GALC

79. MAR08211
   ceramide pool + H2O -> sphingosine + fatty acid pool  (lysosome)
   Genes: ASAH1

80. MAR08212, EC 2.8.2.11
   digalactosylceramide + PAPS -> digalactosylceramidesulfate + H+ + PAP  (Golgi apparatus)
   Genes: GAL3ST1 Closed in the default model.

81. MAR08217, EC 3.2.1.22
   digalactosylceramide + H2O -> D-galactosyl-N-acylsphingosine + galactose  (lysosome)
   Genes: GLA

82. MAR08224
   acetyl-CoA + GD3 -> 9-O-acetylated-GD3 + CoA  (cytosol)
   Genes: SLC33A1

83. MAR08227
   acetyl-CoA + GT3 -> 9-O-acetylated-GT3 + CoA  (cytosol)
   Genes: SLC33A1 Closed in the default model.

84. MAR08233, EC 3.1.3.-
   H2O + sphinganine-1-phosphate -> Pi + sphinganine  (endoplasmic reticulum)
   Genes: SGPP1

85. MAR08235, EC 3.1.3.-
   H2O + sphingosine-1-phosphate -> Pi + sphingosine  (endoplasmic reticulum)
   Genes: SGPP1

86. MAR08238, EC 4.1.2.27
   H2O + sphingosine-1-phosphate -> ethanolamine-phosphate + H+ + palmitate  (endoplasmic reticulum)
   Genes: SGPL1 Closed in the default model.

87. MAR08248, EC 2.4.1.80
   ceramide pool + UDP-glucose -> glucosylceramide pool + H+ + UDP  (endoplasmic reticulum)
   Genes: UGCG

88. MAR00765, EC 2.4.1.-
   glucosylceramide pool + UDP-galactose -> H+ + LacCer pool + UDP  (endoplasmic reticulum)
   Genes: GLT8D1 or B4GALT7 or PIGV or PIGB or POMGNT1 or B4GALT1 or UGGT2 or GALNTL5 or GALNT7 or B4GALT2 or A4GNT or B4GALT6 or PIGZ or GLT8D2 or B4GALT4 or GCNT7 or STT3A or UGGT1 or B4GALNT3 or PIGM or OGT or GBGT1 or B3GNT7 or B4GALT5 or B4GALT3 or B3GALT2 or B3GALNT2 or POGLUT1 or STT3B or B4GALNT2 or MGAT5B or B3GNT2 or B3GALT1 or FUT9 or POFUT3 or QTGAL or B3GNT4 or B3GNT5 or B3GNT8 or B3GNT3 or FUT7 or B4GALNT4 or B3GALT5 or B3GLCT or ALG1L1P or FUT4 or POFUT4 or B3GNT6 or GLT6D1 or MGAT4D or B3GNT9 or ALG1L2
   Evidence: PMID 10856719

89. Beta-1, 4 N-Acetylgalactosaminyltransferase, EC 2.4.1.92
   UDP-N-acetyl-D-galactosamine + Galactosyl Glucosyl Ceramide -> GA2 + H+ + UDP  (Golgi apparatus)
   Genes: B4GALNT1
   Evidence: PMID 1601877, 8702839

90. Beta-Galactosidase, Lysosomal
   H2O + Ganglioside Gm1 -> galactose + GM2  (lysosome)
   Genes: CTSA or GALNS or GLB1 or GM2A or PSAP or NEU1

91. Hexosaminidase A, Lysosomal
   GM2 + H2O -> GM3 + N-acetylgalactosamine  (lysosome)
   Genes: HEXB and GM2A and HEXA

92. Sialidase, Lysosomal (Neu1)
   GM3 + H2O -> N-acetylneuraminate + Galactosyl Glucosyl Ceramide  (lysosome)
   Genes: CTSA and GALNS and GLB1 and NEU1

93. Beta-Galactosidase, Lysosomal
   H2O + GA1 -> galactose + GA2  (lysosome)
   Genes: CTSA or GALNS or GLB1 or GM2A or PSAP or NEU1

94. Hexosaminidase A;Lysosomal Or Hexosaminidase B;Lysosomal
   H2O + GA2 -> N-acetylgalactosamine + Galactosyl Glucosyl Ceramide  (lysosome)
   Genes: (HEXB and GM2A and HEXA) or (HEXB and GM2A)

95. Beta-Galactosidase, Lysosomal
   H2O + GD1b -> galactose + GD2  (lysosome)
   Genes: GLB1

96. Hexosaminidase A, Lysosomal
   H2O + GD2 -> N-acetylgalactosamine + GD3  (lysosome)
   Genes: HEXB and HEXA

97. Alpha-Galactosidase, Lysosomal
   globotriaosylceramide + H2O -> galactose + Galactosyl Glucosyl Ceramide  (lysosome)
   Genes: GLA and PSAP

98. Sialidase, Cytosol (Neu2)
   GD1a + H2O -> N-acetylneuraminate + Ganglioside Gm1  (cytosol)
   Genes: NEU2 Closed in the default model.

99. Sialidase, Cytosol (Neu2)
   H2O + Ganglioside Gm1 -> GA1 + N-acetylneuraminate  (cytosol)
   Genes: NEU2 Closed in the default model.

100. Sialidase, Cytosol (Neu2)
   GD1b + H2O -> N-acetylneuraminate + Ganglioside Gm1  (cytosol)
   Genes: NEU2 Closed in the default model.

101. Sialidase, Plasma Membrane (Neu3)
   GD1c + H2O -> N-acetylneuraminate + GM1b  (extracellular) Closed in the default model.

102. Sialidase, Plasma Membrane (Neu3)
   H2O + GM1b -> N-acetylneuraminate + GA1  (extracellular)
   Genes: NEU3 Closed in the default model.

103. Sialidase, Plasma Membrane (Neu3)
   H2O + GD1a -> N-acetylneuraminate + Ganglioside Gm1  (extracellular)
   Genes: NEU3 Closed in the default model.

104. Sialidase, Plasma Membrane (Neu3)
   GQ1b + H2O -> N-acetylneuraminate + GT1b  (extracellular)
   Genes: NEU3 Closed in the default model.

105. Sialidase, Plasma Membrane (Neu3)
   H2O + GT1b -> N-acetylneuraminate + GD1b  (extracellular)
   Genes: NEU3 Closed in the default model.

106. Sialidase, Plasma Membrane (Neu3)
   H2O + GD1b -> N-acetylneuraminate + Ganglioside Gm1  (extracellular)
   Genes: NEU3 Closed in the default model.

107. Sialidase, Plasma Membrane (Neu3)
   H2O + GD2 -> GM2 + N-acetylneuraminate  (extracellular)
   Genes: NEU3 Closed in the default model.

108. Hexosaminidase A, Plasma Membrane
   H2O + GM2 -> N-acetylgalactosamine + GM3  (extracellular)
   Genes: HEXB and GM2A and HEXA

109. Sialidase, Plasma Membrane (Neu3)
   H2O + GM3 -> N-acetylneuraminate + Galactosyl Glucosyl Ceramide  (extracellular)
   Genes: NEU3 Closed in the default model.

110. Beta-Galactosidase, Plasma Membrane
   H2O + Galactosyl Glucosyl Ceramide -> galactose + glucosylceramide pool  (extracellular)
   Genes: GLB1

111. MAR00766, EC 3.2.1.23
   galactose + glucosylceramide pool -> H2O + LacCer pool  (extracellular)
   Genes: LCT or GLB1L or GLB1
   Evidence: PMID 12133002, 4475632, 5810070 Closed in the default model.

112. Beta-Glucosidase, Plasma Membrane (Gba2)
   glucosylceramide pool + H2O -> glucose + ceramide pool  (extracellular)
   Genes: GBA2

113. Ceramide Diffusion
   ceramide pool [extracellular] -> ceramide pool [cytosol] Closed in the default model.

114. Sphingomyelin Synthase 2
   PC-LD pool + ceramide pool -> SM pool + 1,2-diacylglycerol-LD-PC pool  (extracellular)
   Genes: SGMS2 Closed in the default model.

115. Alpha-N-Acetylneuraminate Alpha-2, 8-Sialyltransferase
   GM3 + CMP-N-acetylneuraminate -> CMP + H+ + GD3  (extracellular)
   Genes: ST8SIA4 Closed in the default model.

116. Sialidase, Plasma Membrane (Neu3)
   H2O + GD3 -> N-acetylneuraminate + GM3  (extracellular)
   Genes: NEU3 Closed in the default model.

117. MAR00735, EC 2.7.8.27
   ceramide pool + PC-LD pool -> SM pool + 1,2-diacylglycerol-LD-PC pool  (Golgi apparatus)
   Genes: SGMS2 or SGMS1
   Evidence: PMID 17449912, 14976195, 14685263, 4339164, 4817756

118. MAR08242, EC 3.1.4.12
   H2O + SM pool -> ceramide pool + H+ + phosphocholine  (Golgi apparatus)
   Genes: SMPD3

119. Sphingomyelin Synthase
   ceramide pool + PC-LD pool -> SM pool + 1,2-diacylglycerol-LD-PC pool  (nucleus)

120. Neutral Sphingomyelinase
   H2O + SM pool -> H+ + ceramide pool + phosphocholine  (nucleus)
   Genes: SMPD3

Genes: SGMS2, SGMS1, SPTLC1, SPTLC2, SPTLC3, KDSR, SPHK2, DBP, SPHK1, PLPP1, LPIN2, LPIN3, LPIN1, PLPP2, PLPP3, SGPL1, CERS4, CERS5, CERS2, CERS3, CERS6, CERS1, ACER3, ASAH1, ACER1, ACER2, ASAH2, DEGS1, DEGS2, CERK, UGCG, GBA2, GBA1, GBA3, GLT8D1, B4GALT7, PIGV, PIGB, POMGNT1, B4GALT1, UGGT2, GALNTL5, GALNT7, B4GALT2, A4GNT, B4GALT6, PIGZ, GLT8D2, B4GALT4, GCNT7, STT3A, UGGT1, B4GALNT3, PIGM, OGT, GBGT1, B3GNT7, B4GALT5, B4GALT3, B3GALT2, B3GALNT2, POGLUT1, STT3B, B4GALNT2, MGAT5B, B3GNT2, B3GALT1, FUT9, POFUT3, QTGAL, B3GNT4, B3GNT5, B3GNT8, B3GNT3, FUT7, B4GALNT4, B3GALT5, B3GLCT, ALG1L1P, FUT4, POFUT4, B3GNT6, GLT6D1, MGAT4D, B3GNT9, ALG1L2, LCT, GLB1L, GLB1, PLPPR2, PLPPR4, PLPPR3, PLPP5, PLPP4, SMPD3, SMPD2, SMPD4, SMPD1, ENPP7, A4GALT, B3GALNT1, ST3GAL1, ST3GAL4, ST3GAL2, ST6GALNAC2, ST8SIA1, B4GALNT1, B3GALT4, ST6GALNAC5, ST6GALNAC4, ST6GALNAC6, ST6GALNAC3, ST8SIA5, ST3GAL5, NAGA, TMPPE, GAL3ST1, ARSA, GALC, GLA, FUT1, FUT2, SLC33A1, SGPP1, CTSA, GALNS, GM2A, PSAP, NEU1, HEXB, HEXA, NEU2, NEU3, ST8SIA4

Subsystem: Sphingolipid metabolism